D-Glutamine and D-glutamate metabolism in Sulfurihydrogenibium azorense (strain Az-Fu1 / DSM 15241 / OCM 825)
Subsystem of Path2Models BMID000000140214, a genome-scale metabolic model of Sulfurihydrogenibium azorense (strain Az-Fu1 / DSM 15241 / OCM 825). It holds 6 reactions and 19 genes.
The model assigns no subsystems; reactions are grouped by the KEGG pathway of their KEGG reaction, so a group may be only a fragment of its pathway. Arrows are two-way because the pipeline did not curate directions.

- H(+) + ADP + phosphate + UDP-N-acetylmuramoyl-L-alanyl-D-glutamate(4-) ⇌ UDP-N-acetylmuramoyl-L-alaninate(3-) + ATP + D-glutamate in the intracellular. UDP-N-acetylmuramoyl-L-alanine:D-glutamate ligase(ADP-forming) (EC 6.3.2.9), encoded by SULAZ_1389 or MetaCyc_GHRE_1386_MONOMER. KEGG R02783.
- L-glutamate ⇌ D-glutamate in the intracellular. glutamate racemase (EC 5.1.1.3), encoded by SULAZ_1452 or MetaCyc_GHRE_1448_MONOMER. KEGG R00260.
- H(+) + UDP-N-acetylmuramoyl-L-alaninate(3-) + ADP + phosphate ⇌ ATP + L-alanine zwitterion + UDP-N-acetyl-alpha-D-muramate in the intracellular. UDP-N-acetylmuramate:L-alanine ligase (ADP-forming) (EC 6.3.2.8), encoded by SULAZ_1581 or MetaCyc_GHRE_1578_MONOMER. KEGG R03193.
- H2O + L-glutamine zwitterion ⇌ NH4(+) + L-glutamate in the intracellular. L-Glutamine amidohydrolase (EC 1.4.1.13, 1.4.7.1, 3.5.1.2, 3.5.1.38, 4.3.3.6, 6.3.5.4, 6.3.5.5), encoded by SULAZ_0031 or MetaCyc_GHRE_646_MONOMER or MetaCyc_GHRE_136_MONOMER or MetaCyc_GHRE_154_MONOMER or MetaCyc_GHRE_224_MONOMER or MetaCyc_GHRE_347_MONOMER or MetaCyc_GHRE_808_MONOMER or MetaCyc_GHRE_1706_MONOMER. KEGG R00256.
- H2O + NAD(+) + L-glutamate ⇌ H(+) + NADH(2-) + NH4(+) + 2-oxoglutarate in the intracellular. L-glutamate:NAD+ oxidoreductase (deaminating) (EC 1.4.1.2, 1.4.1.3, 1.4.1.4), encoded by SULAZ_1457 or SULAZ_0226 or SULAZ_0302 or SULAZ_0810. KEGG R00243.
- H2O + NADP(+) + L-glutamate ⇌ H(+) + NH4(+) + 2-oxoglutarate + NADPH in the intracellular. L-Glutamate:NADP+ oxidoreductase (deaminating) (EC 1.4.1.13, 1.4.1.2, 1.4.1.3, 1.4.1.4), encoded by SULAZ_1457 or SULAZ_0226 or SULAZ_0302 or SULAZ_0810 or MetaCyc_GHRE_224_MONOMER or MetaCyc_GHRE_808_MONOMER or MetaCyc_GHRE_1454_MONOMER. KEGG R00248.

Genes: SULAZ_1457, SULAZ_0226, SULAZ_0302, SULAZ_0810, MetaCyc_GHRE_224_MONOMER, MetaCyc_GHRE_808_MONOMER, MetaCyc_GHRE_1454_MONOMER, SULAZ_1581, MetaCyc_GHRE_1578_MONOMER, SULAZ_1389, MetaCyc_GHRE_1386_MONOMER, SULAZ_1452, MetaCyc_GHRE_1448_MONOMER, SULAZ_0031, MetaCyc_GHRE_646_MONOMER, MetaCyc_GHRE_136_MONOMER, MetaCyc_GHRE_154_MONOMER, MetaCyc_GHRE_347_MONOMER, MetaCyc_GHRE_1706_MONOMER